A KEGG organism pathway
Organism: Picosynechococcus sp. PCC 11901 (Prokaryotes > Bacteria > Cyanobacteriota > Picosynechococcus)
The steps and any description are KEGG's general ones. This genome's genes are matched to them by orthology.
Only part of this genome's gene assignments is listed here.

## Reactions
UDP-N-acetyl-alpha-D-glucosamine => UDP-N-acetyl-3-(1-carboxyvinyl)-D-glucosamine. Phosphoenolpyruvate + UDP-N-acetyl-alpha-D-glucosamine <=> UDP-N-acetyl-3-(1-carboxyvinyl)-D-glucosamine + Orthophosphate (R00660, EC 2.5.1.7). Catalysed by UDP-N-acetylglucosamine 1-carboxyvinyltransferase: murA (FEK30_08840).
UDP-N-acetyl-3-(1-carboxyvinyl)-D-glucosamine => UDP-N-acetylmuramate. UDP-N-acetylmuramate + NAD+ <=> UDP-N-acetyl-3-(1-carboxyvinyl)-D-glucosamine + NADH + H+ (R03191, EC 1.3.1.98). Catalysed by UDP-N-acetylmuramate dehydrogenase: murB (FEK30_04570).
UDP-N-acetylmuramoyl-L-alanyl-gamma-D-glutamyl-L-lysine + D-Alanyl-D-alanine => UDPMurNAc(oyl-L-Ala-D-gamma-Glu-L-Lys-D-Ala-D-Ala). ATP + UDP-N-acetylmuramoyl-L-alanyl-gamma-D-glutamyl-L-lysine + D-Alanyl-D-alanine <=> ADP + Orthophosphate + UDPMurNAc(oyl-L-Ala-D-gamma-Glu-L-Lys-D-Ala-D-Ala) (R04573, EC 6.3.2.10). Catalysed by UDP-N-acetylmuramoyl-tripeptide--D-alanyl-D-alanine ligase: FEK30_03130.
MurAc(oyl-L-Ala-D-gamma-Glu-L-Lys-D-Ala-D-Ala)-diphospho-undecaprenol => Undecaprenyl-diphospho-N-acetylmuramoyl-(N-acetylglucosamine)-L-alanyl-gamma-D-glutamyl-L-lysyl-D-alanyl-D-alanine. MurAc(oyl-L-Ala-D-gamma-Glu-L-Lys-D-Ala-D-Ala)-diphospho-undecaprenol + UDP-N-acetyl-alpha-D-glucosamine <=> Undecaprenyl-diphospho-N-acetylmuramoyl-(N-acetylglucosamine)-L-alanyl-gamma-D-glutamyl-L-lysyl-D-alanyl-D-alanine + UDP (R05662, EC 2.4.1.227). Catalysed by UDP-N-acetylglucosamine--N-acetylmuramyl-(pentapeptide) pyrophosphoryl-undecaprenol N-acetylglucosamine transferase: murG (FEK30_02580).
UDP-N-acetylmuramoyl-L-alanyl-gamma-D-glutamyl-meso-2,6-diaminopimelate + D-Alanyl-D-alanine => UDP-N-acetylmuramoyl-L-alanyl-D-glutamyl-6-carboxy-L-lysyl-D-alanyl-D-alanine. ATP + UDP-N-acetylmuramoyl-L-alanyl-gamma-D-glutamyl-meso-2,6-diaminopimelate + D-Alanyl-D-alanine <=> ADP + Orthophosphate + UDP-N-acetylmuramoyl-L-alanyl-D-glutamyl-6-carboxy-L-lysyl-D-alanyl-D-alanine (R04617, EC 6.3.2.10). Catalysed by UDP-N-acetylmuramoyl-tripeptide--D-alanyl-D-alanine ligase: FEK30_03130.
Undecaprenyl-diphospho-N-acetylmuramoyl-L-alanyl-D-glutamyl-meso-2,6-diaminopimeloyl-D-alanyl-D-alanine => Undecaprenyl-diphospho-N-acetylmuramoyl-(N-acetylglucosamine)-L-alanyl-D-glutamyl-meso-2,6-diaminopimeloyl-D-alanyl-D-alanine. Undecaprenyl-diphospho-N-acetylmuramoyl-L-alanyl-D-glutamyl-meso-2,6-diaminopimeloyl-D-alanyl-D-alanine + UDP-N-acetyl-alpha-D-glucosamine <=> Undecaprenyl-diphospho-N-acetylmuramoyl-(N-acetylglucosamine)-L-alanyl-D-glutamyl-meso-2,6-diaminopimeloyl-D-alanyl-D-alanine + UDP (R05032, EC 2.4.1.227). Catalysed by UDP-N-acetylglucosamine--N-acetylmuramyl-(pentapeptide) pyrophosphoryl-undecaprenol N-acetylglucosamine transferase: murG.
UDP-N-acetyl-3-(1-carboxyvinyl)-D-glucosamine => UDP-N-acetylmuramate. UDP-N-acetylmuramate + NADP+ <=> UDP-N-acetyl-3-(1-carboxyvinyl)-D-glucosamine + NADPH + H+ (R03192, EC 1.3.1.98). Catalysed by UDP-N-acetylmuramate dehydrogenase: murB.

## Other genes on the map
FEK30_04735: PBP1A family penicillin-binding protein [K05366; EC 2.4.99.28, 3.4.16.4]
pbpC (FEK30_05760): penicillin-binding protein 1C [K05367; EC 2.4.99.28]
mrdA (FEK30_12330): penicillin-binding protein 2 [K05515; EC 3.4.16.4]
rodA (FEK30_15210): peptidoglycan glycosyltransferase [K05837; EC 2.4.99.28]

This pathway is Peptidoglycan biosynthesis - Picosynechococcus sp. PCC 11901.
KEGG pathway pip00550
Class: Metabolism > Glycan biosynthesis and metabolism
